One subsystem of 146827.6 (emmamglass/ProbioticsAndWomensHealth), a genome-scale metabolic model of Corynebacterium simulans: 25 reactions and 34 genes.
The model file names no subsystems; reactions are grouped by the subsystem or pathway that their identifiers have in BiGG, VMH, KEGG or MetaCyc, so a group may be only a fragment of its pathway.
Identifiers like vff:VITFI_CDS0063 are KEGG genes, often of other species, which seem to stand in for this genome's matching genes.

reaction | equation | compartment | EC | gene rule | PMID
2-Phospho-D-glycerate 2,3-phosphomutase | 3-Phosphoglycerate ⇌ 2-Phospho-D-glycerate | cytosol | 5.4.2.1, 5.4.2.11, 5.4.2.12 | vff:VITFI_CDS0063 or csp:WM42_1069 | -
14-3-2-protein | 2-Phospho-D-glycerate ⇌ H2O + Phosphoenolpyruvate | cytosol | 4.2.1.11 | csp:WM42_0466 | -
ATP:pyruvate 2-O-phosphotransferase | ADP + Phosphoenolpyruvate + H+ ⇌ ATP + Pyruvate | cytosol | 2.7.1.40 | cstr:CBE89_05355 | -
pyruvate dehydrogenase E1 component alpha subunit | Pyruvate + TPP + H+ → 2-Hydroxyethyl-ThPP + CO2 | cytosol | 1.2.4.1, 2.2.1.6, 4.1.1.1 | csp:WM42_2207 or csp:WM42_0228 or cstr:CBE89_07875 or csp:WM42_0718 | -
2-(alpha-Hydroxyethyl)thiamine diphosphate:lipoamide | Lipoamide + 2-Hydroxyethyl-ThPP ⇌ TPP + S-Acetyldihydrolipoamide | cytosol | 1.2.4.1 | csp:WM42_2207 | -
(S)-Lactate:NAD+ oxidoreductase | L-Lactate + NAD ⇌ NADH + Pyruvate + H+ | cytosol | 1.1.1.27 | csp:WM42_0003 or ccon:AFK62_09765 or cstr:CBE89_01975 | -
Gtp:Oxaloacetate Carboxy-Lyase (Adding Gtp;Phosphoenolpyruvate-Forming) | Oxaloacetate + GTP ⇌ CO2 + GDP + Phosphoenolpyruvate | cytosol | 4.1.1.32 | csp:WM42_1652 | -
Enzyme N6-(Dihydrolipoyl)Lysine:Nad+ Oxidoreductase; Dihydrolipoyl Dehydrogenase | Dihydrolipoamide-E + NAD ⇌ Enzyme N6-(lipoyl)lysine + NADH + H+ | cytosol | 1.8.1.4 | csp:WM42_1106 or dru:Desru_3401 or lil:LA_2115 | -
Aldose 1-epimerase | D-Glucose ⇌ beta-D-Glucose | cytosol | 5.1.3.3 | csp:WM42_0782 | -
Glucokinase | ATP + beta-D-Glucose ⇌ ADP + H+ + beta-D-Glucose 6-phosphate | cytosol | 2.7.1.1, 2.7.1.2 | csp:WM42_2258 or bse:Bsel_2307 | -
Glucose-6-Phosphate Isomerase | D-glucose-6-phosphate ⇌ beta-D-Glucose 6-phosphate | cytosol | 5.1.3.15, 5.3.1.9 | splb:SFPGR_17730 or csp:WM42_0567 | -
Glucose-6-Phosphate Isomerase | beta-D-Glucose 6-phosphate ⇌ D-fructose-6-phosphate | cytosol | 5.3.1.9 | csp:WM42_0567 | -
Phosphoglucomutase | Glucose-1-phosphate ⇌ D-glucose-6-phosphate | cytosol | 5.4.2.2, 5.4.2.5 | csp:WM42_1894 or salx:SALLE_v1c03860 | -
ALCOHOL-DEHYDROG-RXN | Ethanol + NAD ⇌ NADH + H+ + Acetaldehyde | cytosol | 1.1.1.1, 1.1.1.71 | paej:H70737_30070 | -
Aldehyde Dehydrogenase, Putative (Aldh) | H2O + NAD + Acetaldehyde ⇌ Acetate + NADH + 2 H+ | cytosol | 1.2.1.3, 1.2.1.5 | sld:T261_0279 or bme:BMEII0141 | -
3-PGK | ATP + 3-Phosphoglycerate ⇌ ADP + 1,3-Bisphospho-D-glycerate | cytosol | 2.7.2.3 | csp:WM42_0151 | -
3-phosphoglyceraldehyde dehydrogenase | Glyceraldehyde3-phosphate + NAD + Phosphate ⇌ 1,3-Bisphospho-D-glycerate + NADH + H+ | cytosol | 1.2.1.12, 1.2.1.59 | csp:WM42_0152 or csp:WM42_0486 | -
Alpha-D-Glucose-1-Phosphate Phosphohydrolase | H2O + Glucose-1-phosphate → Phosphate + ALPHA-D-GLUCOSE | cytosol | 3.1.3.10 | ngv:CDO52_24030 | -
ATP:alpha-D-glucose 6-phosphotransferase | ATP + ALPHA-D-GLUCOSE ⇌ ADP + H+ + 6-O-phosphonato-alpha-D-glucopyranose | cytosol | 2.7.1.1, 2.7.1.2 | csp:WM42_2258 or bse:Bsel_2307 | -
RXN-6182 | 6-O-phosphonato-alpha-D-glucopyranose ⇌ 6-O-phosphonato-beta-D-fructofuranose | cytosol | 5.3.1.9 | csp:WM42_0567 | -
6-phosphofructokinase | ATP + 6-O-phosphonato-beta-D-fructofuranose ⇌ ADP + H+ + 1,6-di-O-phosphonato-beta-D-fructofuranose | cytosol | 2.7.1.11 | csp:WM42_0243 | -
1,6-Diphosphofructose aldolase | 1,6-di-O-phosphonato-beta-D-fructofuranose ⇌ Glycerone-phosphate + Glyceraldehyde3-phosphate | cytosol | 4.1.2.13 | csp:WM42_1701 | -
Triosephosphate Isomerase | Glyceraldehyde3-phosphate ⇌ Glycerone-phosphate | cytosol | 5.3.1.1 | csp:WM42_0150 or pdl:Pyrde_0049 | -
D-fructose 1,6-diphosphatase | H2O + 1,6-di-O-phosphonato-beta-D-fructofuranose ⇌ Phosphate + 6-O-phosphonato-beta-D-fructofuranose | cytosol | 3.1.3.11 | csp:WM42_0437 | -
Itp:Oxaloacetate Carboxy-Lyase (Adding Itp; Phosphoenolpyruvate-Forming) | Oxaloacetate + ITP → CO2 + Phosphoenolpyruvate + IDP | cytosol | 4.1.1.32 | csp:WM42_1652 | -

Subsystem: Glycolysis / Gluconeogenesis